# Cardiolipin Biosynthesis CL(15:0/15:0/i-21:0/22:0) (SMP0279025)

Organism: Mus musculus
Category: Metabolite Pathway / Metabolic

## Summary
Cardiolipin (CL) is an important component of the inner mitochondrial membrane where it constitutes about 20% of the total lipid composition. It is essential for the optimal function of numerous enzymes that are involved in mitochondrial energy metabolism (Wikipedia). Cardiolipin biosynthesis occurs mainly in the mitochondria, but there also exists an alternative synthesis route for CDP-diacylglycerol that takes place in the endoplasmic reticulum. This second route may supplement this pathway. All membrane-localized enzymes are coloured dark green in the image. First, dihydroxyacetone phosphate (or glycerone phosphate) from glycolysis is used by the cytosolic enzyme glycerol-3-phosphate dehydrogenase [NAD(+)] to synthesize sn-glycerol 3-phosphate. Second, the mitochondrial outer membrane enzyme glycerol-3-phosphate acyltransferase esterifies an acyl-group to the sn-1 position of sn-glycerol 3-phosphate to form 1-acyl-sn-glycerol 3-phosphate (lysophosphatidic acid or LPA). Third, the enzyme 1-acyl-sn-glycerol-3-phosphate acyltransferase converts LPA into phosphatidic acid (PA or 1,2-diacyl-sn-glycerol 3-phosphate) by esterifying an acyl-group to the sn-2 position of the glycerol backbone. PA is then transferred to the inner mitochondrial membrane to continue cardiolipin synthesis. Fourth, magnesium-dependent phosphatidate cytidylyltransferase catalyzes the conversion of PA into CDP-diacylglycerol. Fifth, CDP-diacylglycerol--glycerol-3-phosphate 3-phosphatidyltransferase synthesizes phosphatidylglycerophosphate (PGP). Sixth, phosphatidylglycerophosphatase and protein-tyrosine phosphatase dephosphorylates PGP to form phosphatidylglycerol (PG). Last, cardiolipin synthase catalyzes the synthesis of cardiolipin by transferring a phosphatidyl group from a second CDP-diacylglycerol to PG. It requires a divalent metal cation cofactor.

## References
PMID 3027100, PMID 3755721, PMID 3015943, PMID 1721057, PMID 16682971, PMID 16141072